Benzoate degradation in Methanococcus vannielii (strain SB / ATCC 35089 / DSM 1224)
Subsystem of Path2Models BMID000000140607, a genome-scale metabolic model of Methanococcus vannielii (strain SB / ATCC 35089 / DSM 1224). It holds 4 reactions and 5 genes.
The model assigns no subsystems; reactions are grouped by the KEGG pathway of their KEGG reaction, so a group may be only a fragment of its pathway. Arrows are two-way because the pipeline did not curate directions.

1. Acetyl-CoA:acetyl-CoA C-acetyltransferase (MNXR341_i), EC 2.3.1.16, 2.3.1.9
   CoA + acetoacetyl-CoA(4-) <=> 2 acetyl-CoA(4-)  (intracellular)
   Genes: MEVAN_RS02685 [Mevan_0527]
   KEGG R00238

2. acetaldehyde:NAD+ oxidoreductase (CoA-acetylating) (MNXR353_i), EC 1.2.1.10
   H(+) + NADH(2-) + acetyl-CoA(4-) <=> CoA + acetaldehyde + NAD(+)  (intracellular)
   Genes: MetaCyc_GI04_165_MONOMER or MetaCyc_GI04_808_MONOMER
   KEGG R00228

3. 4-Carboxymuconolactone carboxy-lyase (MNXR228_i), EC 4.1.1.44
   H(+) + 2-(carboxylatomethyl)-5-oxo-2,5-dihydro-2-furoate(2-) <=> CO(2) + 5-oxo-4,5-dihydro-2-furylacetate  (intracellular)
   Genes: MetaCyc_GI04_481_MONOMER
   KEGG R03470

4. R03966 (MNXR59574_i), EC 5.3.2.-, 5.3.2.6
   (3E)-2-oxohex-3-enedioate <=> (3E)-2-oxohex-3-enedioate  (intracellular)
   Genes: dmpI [Mevan_0009]
   KEGG R03966

Genes: MEVAN_RS02685, dmpI, MetaCyc_GI04_165_MONOMER, MetaCyc_GI04_808_MONOMER, MetaCyc_GI04_481_MONOMER